Cardiolipin Biosynthesis CL(18:4(6Z,9Z,12Z,15Z)/20:5(5Z,8Z,11Z,14Z,17Z)/18:2(9Z,12Z)/18:4(6Z,9Z,12Z,15Z)) (SMP0298402)

Organism: Mus musculus
Category: Metabolite Pathway / Metabolic

Description:
Cardiolipin (CL) is an important component of the inner mitochondrial membrane where it constitutes about 20% of the total lipid composition. It is essential for the optimal function of numerous enzymes that are involved in mitochondrial energy metabolism (Wikipedia). Cardiolipin biosynthesis occurs mainly in the mitochondria, but there also exists an alternative synthesis route for CDP-diacylglycerol that takes place in the endoplasmic reticulum. This second route may supplement this pathway. All membrane-localized enzymes are coloured dark green in the image. First, dihydroxyacetone phosphate (or glycerone phosphate) from glycolysis is used by the cytosolic enzyme glycerol-3-phosphate dehydrogenase [NAD(+)] to synthesize sn-glycerol 3-phosphate. Second, the mitochondrial outer membrane enzyme glycerol-3-phosphate acyltransferase esterifies an acyl-group to the sn-1 position of sn-glycerol 3-phosphate to form 1-acyl-sn-glycerol 3-phosphate (lysophosphatidic acid or LPA). Third, the enzyme 1-acyl-sn-glycerol-3-phosphate acyltransferase converts LPA into phosphatidic acid (PA or 1,2-diacyl-sn-glycerol 3-phosphate) by esterifying an acyl-group to the sn-2 position of the glycerol backbone. PA is then transferred to the inner mitochondrial membrane to continue cardiolipin synthesis. Fourth, magnesium-dependent phosphatidate cytidylyltransferase catalyzes the conversion of PA into CDP-diacylglycerol. Fifth, CDP-diacylglycerol--glycerol-3-phosphate 3-phosphatidyltransferase synthesizes phosphatidylglycerophosphate (PGP). Sixth, phosphatidylglycerophosphatase and protein-tyrosine phosphatase dephosphorylates PGP to form phosphatidylglycerol (PG). Last, cardiolipin synthase catalyzes the synthesis of cardiolipin by transferring a phosphatidyl group from a second CDP-diacylglycerol to PG. It requires a divalent metal cation cofactor.

References:
PMID 3027100, PMID 3755721, PMID 3015943, PMID 1721057, PMID 16682971, PMID 16141072